One subsystem of lane122s000543_bin.1.p (franciscozorrilla/soil_auxo), a genome-scale metabolic model of an organism or community that the file does not name: 51 reactions.
The model file names no subsystems; reactions are grouped by the subsystem or pathway that their identifiers have in BiGG, VMH, KEGG or MetaCyc, so a group may be only a fragment of its pathway.

1. 23cAMP transport via diffusion (extracellular to periplasm)
   2',3'-Cyclic AMP [extracellular space] <-> 2',3'-Cyclic AMP [periplasm]

2. 23cCMP transport via diffusion (extracellular to periplasm)
   2',3'-Cyclic CMP [extracellular space] <-> 2',3'-Cyclic CMP [periplasm]

3. 23cGMP transport via diffusion (extracellular to periplasm)
   2',3'-Cyclic GMP [extracellular space] <-> 2',3'-Cyclic GMP [periplasm]

4. 23cUMP transport via diffusion (extracellular to periplasm)
   2',3'-Cyclic UMP [extracellular space] <-> 2',3'-Cyclic UMP [periplasm]

5. LalaDgluMdap (tripeptide) transport via diffusion (extracellular to periplasm)
   L-alanine-D-glutamate-meso-2,6-diaminoheptanedioate [extracellular space] <-> L-alanine-D-glutamate-meso-2,6-diaminoheptanedioate [periplasm]

6. 4-aminobutyrate transport via diffusion (extracellular to periplasm)
   4-Aminobutanoate [extracellular space] <-> 4-Aminobutanoate [periplasm]

7. O-Acetyl-L-serine transport via diffusion (extracellular to periplasm)
   O-Acetyl-L-serine [extracellular space] <-> O-Acetyl-L-serine [periplasm]

8. Acetate transport via diffusion (extracellular to periplasm)
   Acetate [extracellular space] <-> Acetate [periplasm]

9. GlcNAc-anhMurNAc transport via diffusion (extracellular to periplasm)
   N-Acetyl-D-glucosamine(anhydrous)N-Acetylmuramic acid [extracellular space] <-> N-Acetyl-D-glucosamine(anhydrous)N-Acetylmuramic acid [periplasm]

10. Butanesulfonate transport via diffusion (extracellular to periplasm)
   Butanesulfonate [extracellular space] <-> Butanesulfonate [periplasm]

11. Butyrate transport via diffusion (extracellular to periplasm)
   Butyrate (n-C4:0) [extracellular space] <-> Butyrate (n-C4:0) [periplasm]

12. Cadmium (Cd+2) transport via diffusion (extracellular to periplasm)
   Cadmium [extracellular space] <-> Cadmium [periplasm]

13. CO2 transport via diffusion (extracellular to periplasm)
   CO2 [extracellular space] <-> CO2 [periplasm]
   Genes: none (spontaneous)

14. Copper (Cu+1) transport via diffusion (extracellular to periplasm)
   Cu+ [extracellular space] <-> Cu+ [periplasm]

15. L-cysteine transport via diffusion (extracellular to periplasm)
   L-Cysteine [extracellular space] <-> L-Cysteine [periplasm]

16. Cytidine transport via diffusion (extracellular to periplasm)
   Cytidine [extracellular space] <-> Cytidine [periplasm]

17. D-Alanine transport via diffusion (extracellular to periplasm)
   D-Alanine [extracellular space] <-> D-Alanine [periplasm]

18. Decanoate transport via diffusion (extracellular to periplasm)
   Decanoate (n-C10:0) [extracellular space] <-> Decanoate (n-C10:0) [periplasm]

19. Ethanesulfonate transport via diffusion (extracellular to periplasm)
   Ethanesulfonate [extracellular space] <-> Ethanesulfonate [periplasm]

20. D-fructose transport via diffusion (extracellular to periplasm)
   D-Fructose [extracellular space] <-> D-Fructose [periplasm]

21. Glycero-3-phosphocholine transport via diffusion (extracellular to periplasm)
   Sn-Glycero-3-phosphocholine [extracellular space] <-> Sn-Glycero-3-phosphocholine [periplasm]

22. Glycero-3-phosphoethanolamine transport via diffusion (extracellular to periplasm)
   Sn-Glycero-3-phosphoethanolamine [extracellular space] <-> Sn-Glycero-3-phosphoethanolamine [periplasm]

23. Glycerophoglycerol transport via diffusion (extracellular to periplasm)
   Glycerophosphoglycerol [extracellular space] <-> Glycerophosphoglycerol [periplasm]

24. Glycero-3-phospho-1-inositol transport via diffusion (extracellular to periplasm)
   Sn-Glycero-3-phospho-1-inositol [extracellular space] <-> Sn-Glycero-3-phospho-1-inositol [periplasm]

25. Glycerophosphserine transport via diffusion (extracellular to periplasm)
   Glycerophosphoserine [extracellular space] <-> Glycerophosphoserine [periplasm]

26. L-galactonate transport via diffusion (extracellular to periplasm)
   L-Galactonate [extracellular space] <-> L-Galactonate [periplasm]

27. Glycerol-3-phosphate transport via diffusion (extracellular to periplasm)
   Glycerol 3-phosphate [extracellular space] <-> Glycerol 3-phosphate [periplasm]

28. Guanosine transport via diffusion (extracellular to periplasm)
   Guanosine [extracellular space] <-> Guanosine [periplasm]

29. H2O transport via diffusion (extracellular to periplasm)
   H2O [extracellular space] <-> H2O [periplasm]
   Genes: none (spontaneous)

30. Hydrogen transport via diffusion (extracellular to periplasm)
   Hydrogen [extracellular space] <-> Hydrogen [periplasm]

31. L-histidine transport via diffusion (extracellular to periplasm)
   L-Histidine [extracellular space] <-> L-Histidine [periplasm]

32. Hexanoate transport via diffusion (extracellular to periplasm)
   Hexanoate (n-C6:0) [extracellular space] <-> Hexanoate (n-C6:0) [periplasm]

33. Hypoxanthine transport via diffusion (extracellular to periplasm)
   Hypoxanthine [extracellular space] <-> Hypoxanthine [periplasm]

34. Isethionate transport via diffusion (extracellular to periplasm)
   Isethionic acid [extracellular space] <-> Isethionic acid [periplasm]

35. L-lysine transport via diffusion (extracellular to periplasm)
   L-Lysine [extracellular space] <-> L-Lysine [periplasm]

36. Mannitol transport via diffusion (extracellular to periplasm)
   D-Mannitol [extracellular space] <-> D-Mannitol [periplasm]

37. Methanesulfonate transport via diffusion (extracellular to periplasm)
   Methanesulfonate [extracellular space] <-> Methanesulfonate [periplasm]

38. Ammonia transport via diffusion (extracellular to periplasm)
   Ammonium [extracellular space] <-> Ammonium [periplasm]
   Genes: none (spontaneous)

39. NMN transport via diffusion (extracellular to periplasm)
   NMN [extracellular space] <-> NMN [periplasm]

40. Nitrate transport via diffusion (extracellular to periplasm)
   Nitrate [extracellular space] <-> Nitrate [periplasm]

41. Oxygen transport via diffusion (extracellular to periplasm)
   O2 [extracellular space] <-> O2 [periplasm]
   Genes: none (spontaneous)

42. Octanoate transport via diffusion (extracellular to periplasm)
   Octanoate (n-C8:0) [extracellular space] <-> Octanoate (n-C8:0) [periplasm]

43. Propionate transport via diffusion
   Propionate (n-C3:0) [extracellular space] <-> Propionate (n-C3:0) [periplasm]

44. L-Prolinylglycine transport via diffusion (extracellular to periplasm)
   L-Prolinylglycine [extracellular space] <-> L-Prolinylglycine [periplasm]

45. L-proline transport via diffusion (extracellular to periplasm)
   L-Proline [extracellular space] <-> L-Proline [periplasm]

46. Pyruvate transport via diffusion (extracellular to periplasm)
   Pyruvate [extracellular space] <-> Pyruvate [periplasm]

47. Ribose transport via diffusion (extracellular to periplasm)
   D-Ribose [extracellular space] <-> D-Ribose [periplasm]

48. Shikimate transport via diffusion (extracellular to periplasm)
   Shikimate [extracellular space] <-> Shikimate [periplasm]

49. Sulfoaceate transport via diffusion (extracellular to periplasm)
   Sulfoacetate [extracellular space] <-> Sulfoacetate [periplasm]

50. Taurine transport via diffusion (extracellular to periplasm)
   Taurine [extracellular space] <-> Taurine [periplasm]

51. D-xylose transport via diffusion (extracellular to periplasm)
   D-Xylose [extracellular space] <-> D-Xylose [periplasm]

Subsystem: Transport, Outer Membrane Porin